Path2Models BMID000000140247: Lipopolysaccharide biosynthesis
Organism: Pseudomonas aeruginosa (strain UCBPP-PA14)
19 reactions and 29 genes.
The model assigns no subsystems; reactions are grouped by the KEGG pathway of their KEGG reaction, so a group may be only a fragment of its pathway. Arrows are two-way because the pipeline did not curate directions.

1. D-glycero-beta-D-manno-heptose-7-phosphate aldose-ketose-isomerase, EC 5.3.1.28
   sedoheptulose 7-phosphate(2-) ⇌ D-glycero-beta-D-manno-heptose 7-phosphate  (intracellular)
   Genes: PA14_57500

2. ATP:D-glycero-beta-D-manno-heptose 7-phosphate 1-phosphotransferase, EC 2.7.1.167
   H(+) + D-glycero-beta-D-manno-heptose 1,7-bisphosphate + ADP ⇌ D-glycero-beta-D-manno-heptose 7-phosphate + ATP  (intracellular)
   Genes: PA14_66060

3. D-glycero-beta-D-manno-heptose 1,7-bisphosphate 7-phosphohydrolase, EC 3.1.3.82
   D-glycero-beta-D-manno-heptose 1,7-bisphosphate + H2O ⇌ D-glycero-beta-D-manno-heptose 1-phosphate + phosphate  (intracellular)
   Genes: PA14_00070 or MetaCyc_GI5K_6_MONOMER

4. ATP:D-glycero-beta-D-manno-heptose 1-phosphate adenylyltransferase, EC 2.7.7.70
   H(+) + D-glycero-beta-D-manno-heptose 1-phosphate + ATP ⇌ diphosphate(3-) + ADP-D-glycero-D-manno-heptose(2-)  (intracellular)
   Genes: PA14_66060 or MetaCyc_GI5K_5386_MONOMER

5. ADP-D-glycero-D-manno-heptose 6-epimerase, EC 5.1.3.20
   ADP-D-glycero-D-manno-heptose(2-) ⇌ ADP-L-glycero-beta-D-manno-heptose  (intracellular)
   Genes: PA14_20890 or MetaCyc_GI5K_1680_MONOMER

6. CTP:3-deoxy-D-manno-octulosonate cytidylyltransferase, EC 2.7.7.38
   H(+) + diphosphate(3-) + CMP-3-deoxy-D-manno-octulosonate ⇌ CTP(3-) + 3-deoxy-D-manno-octulosonate  (intracellular)
   Genes: PA14_25530 or MetaCyc_GI5K_2068_MONOMER

7. 3-Deoxy-D-manno-octulosonate-8-phosphate 8-phosphohydrolase, EC 3.1.3.45
   phosphate + 3-deoxy-D-manno-octulosonate ⇌ 8-phosphonato-3-deoxy-D-manno-oct-2-ulosonate(3-) + H2O  (intracellular)
   Genes: PA14_57900 or MetaCyc_GI5K_4706_MONOMER

8. phosphoenolpyruvate:D-arabinose-5-phosphate C-(1-carboxyvinyl)transferase (phosphate-hydrolysing, 2-carboxy-2-oxoethyl-forming), EC 2.5.1.55, 4.1.2.16
   D-arabinose 5-phosphate + H2O + phosphoenolpyruvate ⇌ 8-phosphonato-3-deoxy-D-manno-oct-2-ulosonate(3-) + phosphate  (intracellular)
   Genes: PA14_17310 or MetaCyc_GI5K_1392_MONOMER

9. R05146, EC 2.3.1.-
   (KDO)2-(lauroyl)-lipid IVA + holo-[acyl-carrier protein] ⇌ a dodecanoyl-[acp] + (KDO)2-lipid IVA  (intracellular)
   Genes: PA14_00120 or PA14_22050 or MetaCyc_GI5K_11_MONOMER or MetaCyc_GI5K_1780_MONOMER

10. CMP-3-deoxy-D-manno-oct-2-ulosonate:(KDO)-lipid IVA 3-deoxy-D-manno-oct-2-ulosonate transferase, EC 2.4.99.13
   H(+) + CMP + (KDO)2-lipid IVA ⇌ (KDO)-lipid IVA + CMP-3-deoxy-D-manno-octulosonate  (intracellular)
   Genes: PA14_65960 or MetaCyc_GI5K_5378_MONOMER

11. CMP-3-deoxy-D-manno-oct-2-ulosonate:lipid IVA 3-deoxy-D-manno-oct-2-ulosonate transferase, EC 2.4.99.12
   H(+) + (KDO)-lipid IVA + CMP ⇌ lipid IVA(4-) + CMP-3-deoxy-D-manno-octulosonate  (intracellular)
   Genes: PA14_65960 or MetaCyc_GI5K_5378_MONOMER

12. ATP:2,3,2',3'-tetrakis(3-hydroxytetradecanoyl)-D-glucosaminyl-beta-D-1,6-glucosaminyl-alpha-phosphate 4-O'-phosphotransferase, EC 2.7.1.130
   H(+) + lipid IVA(4-) + ADP ⇌ lipid A disaccharide + ATP  (intracellular)
   Genes: PA14_25510 or MetaCyc_GI5K_2066_MONOMER

13. UDP-2,3-bis(3-hydroxytetradecanoyl)glucosamine:2,3-bis-(3-hydroxytetradecanoyl)-alpha-D-glucosaminyl-1-phosphate 2,3-bis(3-hydroxytetradecanoyl)-glucosaminyltransferase, EC 2.4.1.182
   H(+) + lipid A disaccharide + UDP ⇌ UDP-2,3-bis(3-hydroxytetradecanoyl)-D-glucosamine(2-) + lipid X(2-)  (intracellular)
   Genes: PA14_17220 or MetaCyc_GI5K_1385_MONOMER

14. UDP-2,3-bis[(3R)-3-hydroxymyristoyl]-alpha-D-glucosamine 2,3-bis[(3R)-3-hydroxymyristoyl]-beta-D-glucosaminyl 1-phosphate phosphohydrolase, EC 3.6.1.54
   2 H(+) + lipid X(2-) + UMP(2-) ⇌ UDP-2,3-bis(3-hydroxytetradecanoyl)-D-glucosamine(2-) + H2O  (intracellular)
   Genes: PA14_41400 or MetaCyc_GI5K_3343_MONOMER

15. (3R)-3-hydroxymyristoyl-[acyl-carrier protein]:UDP-3-O-[(3R)-3-hydroxymyristoyl]-alpha-D-glucosamine N-acetyltransferase, EC 2.3.1.191
   UDP-2,3-bis(3-hydroxytetradecanoyl)-D-glucosamine(2-) + holo-[acyl-carrier protein] ⇌ (3R)-3-Hydroxytetradecanoyl-[acyl-carrier protein] + UDP-3-O-[(3R)-3-hydroxytetradecanoyl]-D-glucosamine(1-)  (intracellular)
   Genes: PA14_17180

16. (R)-3-Hydroxytetradecanoly-[acyl-carrier-protein]:UDP-N-acetyl-glucosamine 3-O-(3-hydroxytetradecanoyl)transferase, EC 2.3.1.129
   UDP-3-O-[(3R)-3-hydroxytetradecanoyl]-N-acetyl-alpha-D-glucosamine + holo-[acyl-carrier protein] ⇌ (3R)-3-Hydroxytetradecanoyl-[acyl-carrier protein] + UDP-N-acetyl-alpha-D-glucosamine(2-)  (intracellular)
   Genes: PA14_17210

17. UDP-3-O-[(3R)-3-hydroxymyristoyl]-N-acetylglucosamine amidohydrolase, EC 3.5.1.108
   H2O + UDP-3-O-[(3R)-3-hydroxytetradecanoyl]-N-acetyl-alpha-D-glucosamine ⇌ UDP-3-O-[(3R)-3-hydroxytetradecanoyl]-D-glucosamine(1-) + acetate  (intracellular)
   Genes: PA14_57260 or MetaCyc_GI5K_4654_MONOMER

18. D-glycero-alpha-D-manno-heptose 1,7-bisphosphate 7-phosphohydrolase, EC 3.1.3.83
   H2O + D-glycero-alpha-D-manno-heptose 1,7-bisphosphate ⇌ D-glycero-alpha-D-manno-heptose 1-phosphate + phosphate  (intracellular)
   Genes: PA14_00070

19. D-glycero-alpha-D-manno-heptose 7-phosphate aldose-ketose-isomerase, EC 5.3.1.28
   sedoheptulose 7-phosphate(2-) ⇌ D-glycero-alpha-D-manno-heptose 7-phosphate  (intracellular)
   Genes: PA14_57500